One subsystem of KBase model GCF_000012245.1, a genome-scale metabolic model of Pseudomonas syringae pv. syringae B728a: 18 reactions and 22 genes.
The model file names no subsystems; reactions are grouped by the subsystem or pathway that their identifiers have in BiGG, VMH, KEGG or MetaCyc, so a group may be only a fragment of its pathway.

1. beta-D-Glucose:NAD+ 1-oxoreductase, EC 1.1.1.118, 1.1.1.47
   NAD + beta-D-Glucose ⇌ NADH + H+ + Gluconolactone  (cytosol)
   Genes: Psyr_2297

2. beta-D-Glucose:NADP+ 1-oxoreductase, EC 1.1.1.119, 1.1.1.47
   NADP + beta-D-Glucose ⇌ NADPH + H+ + Gluconolactone  (cytosol)
   Genes: Psyr_2297

3. D-Glucono-1,5-lactone lactonohydrolase, EC 3.1.1.17
   H2O + Gluconolactone → H+ + GLCN  (cytosol)
   Genes: Psyr_0764 and Psyr_0901 and Psyr_2235

4. ATP:D-Gluconate 6-phosphotransferase, EC 2.7.1.12
   ATP + GLCN ⇌ ADP + H+ + 6-Phospho-D-gluconate  (cytosol)
   Genes: Psyr_3337

5. 6-Phospho-D-gluconate hydro-lyase(2-dehydro-3-deoxy-6-phospho-D-gluconate-forming), EC 4.2.1.12
   6-Phospho-D-gluconate → H2O + 2-Keto-3-deoxy-6-phosphogluconate  (cytosol)
   Genes: Psyr_1109

6. 2-dehydro-3-deoxy-D-gluconate-6-phosphate D-glyceraldehyde-3-phosphate-lyase, EC 4.1.2.-, 4.1.2.14
   2-Keto-3-deoxy-6-phosphogluconate ⇌ Pyruvate + Glyceraldehyde3-phosphate  (cytosol)
   Genes: Psyr_1122

7. sedoheptulose-7-phosphate:D-glyceraldehyde-3-phosphate glyceronetransferase, EC 2.2.1.2
   Glyceraldehyde3-phosphate + Sedoheptulose7-phosphate ⇌ D-fructose-6-phosphate + D-Erythrose4-phosphate  (cytosol)
   Genes: Psyr_1914

8. 2-deoxy-D-ribose-5-phosphate acetaldehyde-lyase (D-glyceraldehyde-3-phosphate-forming), EC 4.1.2.4
   deoxyribose-5-phosphate ⇌ Acetaldehyde + Glyceraldehyde3-phosphate  (cytosol)
   Genes: Psyr_4491 and Psyr_0839

9. Sedoheptulose-7-phosphate:D-glyceraldehyde-3-phosphate glycolaldehyde transferase, EC 2.2.1.1
   Glyceraldehyde3-phosphate + Sedoheptulose7-phosphate ⇌ ribose-5-phosphate + D-Xylulose5-phosphate  (cytosol)
   Genes: Psyr_4792

10. D-ribose-5-phosphate aldose-ketose-isomerase, EC 5.3.1.6
   ribose-5-phosphate ⇌ D-Ribulose5-phosphate  (cytosol)
   Genes: Psyr_4847 or Psyr_2572

11. D-Ribulose-5-phosphate 3-epimerase, EC 5.1.3.1
   D-Ribulose5-phosphate ⇌ D-Xylulose5-phosphate  (cytosol)
   Genes: Psyr_4611

12. ATP:D-ribose 5-phosphotransferase, EC 2.7.1.15
   ATP + D-Ribose ⇌ ADP + H+ + ribose-5-phosphate  (cytosol)
   Genes: Psyr_2155 and Psyr_4487

13. ATP:D-ribose-5-phosphate diphosphotransferase, EC 2.7.6.1
   ATP + ribose-5-phosphate ⇌ AMP + H+ + PRPP  (cytosol)
   Genes: Psyr_0944

14. ATP:2-dehydro-3-deoxy-D-gluconate 6-phosphotransferase, EC 2.7.1.178, 2.7.1.45
   ATP + 2-keto-3-deoxygluconate ⇌ ADP + H+ + 2-Keto-3-deoxy-6-phosphogluconate  (cytosol)
   Genes: Psyr_2510

15. 6-Phospho-D-gluconate:NADP+ 2-oxidoreductase (decarboxylating), EC 1.1.1.351, 1.1.1.44
   NADP + 6-Phospho-D-gluconate → NADPH + CO2 + D-Ribulose5-phosphate  (cytosol)
   Genes: Psyr_2989

16. Deoxyribokinase, EC 2.7.1.15
   ADP + H+ + deoxyribose-5-phosphate ⇌ ATP + Thyminose  (cytosol)
   Genes: Psyr_2155 and Psyr_4487

17. beta-D-Glucose-6-phosphate:NADP+ 1-oxoreductase, EC 1.1.1.49
   NADP + beta-D-Glucose 6-phosphate ⇌ NADPH + H+ + 6-phospho-D-glucono-1-5-lactone  (cytosol)
   Genes: Psyr_2988 and Psyr_1120

18. 6-Phospho-D-glucono-1,5-lactone lactonohydrolase, EC 3.1.1.31
   H2O + 6-phospho-D-glucono-1-5-lactone → H+ + 6-Phospho-D-gluconate  (cytosol)
   Genes: Psyr_1121

Genes: Psyr_2297, Psyr_1122, Psyr_4847, Psyr_2572, Psyr_2155, Psyr_4487, Psyr_1109, Psyr_2510, Psyr_4611, Psyr_1121, Psyr_1914, Psyr_4491, Psyr_0839, Psyr_0944, Psyr_2989, Psyr_4792, Psyr_3337, Psyr_2988, Psyr_1120, Psyr_0764, Psyr_0901, Psyr_2235

Subsystem: Pentose phosphate pathway